# Biosynthesis of secondary metabolites - Photorhabdus luminescens (part 1 of 3)
KEGG pathway plui01110
Organism: Photorhabdus luminescens (Prokaryotes > Bacteria > Enterobacteria > Photorhabdus)
Genes are placed on KEGG's reference pathway by orthology. The organism may not use every step.
Class: Pathway map

[Heme biosynthesis, plants and bacteria, glutamate => heme (module M00121, complete in this genome)]
Step 1: L-Glutamate <=> L-Glutamyl-tRNA(Glu). tRNA(Glu) + L-Glutamate + ATP <=> L-Glutamyl-tRNA(Glu) + Diphosphate + AMP (R05578, EC 6.1.1.17). Catalysed by glutamyl-tRNA synthetase: CE143_07050.
Step 2: L-Glutamyl-tRNA(Glu) <=> (S)-4-Amino-5-oxopentanoate. L-Glutamyl-tRNA(Glu) + NADPH + H+ <=> (S)-4-Amino-5-oxopentanoate + tRNA(Glu) + NADP+ (R04109, EC 1.2.1.70). Catalysed by glutamyl-tRNA reductase: CE143_10550.
Step 3: (S)-4-Amino-5-oxopentanoate <=> 5-Aminolevulinate. 5-Aminolevulinate <=> (S)-4-Amino-5-oxopentanoate (R02272, EC 5.4.3.8). Catalysed by glutamate-1-semialdehyde 2,1-aminomutase: hemL (CE143_04790).
Step 4: 5-Aminolevulinate <=> Porphobilinogen. 2 5-Aminolevulinate <=> Porphobilinogen + 2 H2O (R00036, EC 4.2.1.24). Catalysed by porphobilinogen synthase: CE143_22380, CE143_23020.
Step 5: Porphobilinogen <=> Hydroxymethylbilane. 4 Porphobilinogen + H2O <=> Hydroxymethylbilane + 4 Ammonia (R00084, EC 2.5.1.61). Catalysed by hydroxymethylbilane synthase: CE143_23500.
Step 6: Hydroxymethylbilane <=> Uroporphyrinogen III. Hydroxymethylbilane <=> Uroporphyrinogen III + H2O (R03165, EC 4.2.1.75). Catalysed by uroporphyrinogen-III synthase: CE143_23505.
Step 7: Uroporphyrinogen III <=> Coproporphyrinogen III. Uroporphyrinogen III <=> Coproporphyrinogen III + 4 CO2 (R03197, EC 4.1.1.37). Catalysed by uroporphyrinogen decarboxylase: CE143_02325.
Step 8: Coproporphyrinogen III <=> Protoporphyrinogen IX. Coproporphyrinogen III + Oxygen <=> Protoporphyrinogen IX + 2 CO2 + 2 H2O (R03220, EC 1.3.3.3). Catalysed by coproporphyrinogen III oxidase: CE143_06950. Alternatively: Coproporphyrinogen III + 2 S-Adenosyl-L-methionine <=> Protoporphyrinogen IX + 2 CO2 + 2 L-Methionine + 2 5'-Deoxyadenosine (R06895, EC 1.3.98.3). Catalysed by oxygen-independent coproporphyrinogen III oxidase: hemN (CE143_00980).
Step 9: Protoporphyrinogen IX <=> Protoporphyrin. Protoporphyrinogen IX + 3 Quinone <=> Protoporphyrin + 3 Hydroquinone (R09489, EC 1.3.5.3). Catalysed by menaquinone-dependent protoporphyrinogen oxidase: CE143_22335.
Step 10: Protoporphyrin <=> Heme. Protoporphyrin + Fe2+ <=> Heme + 2 H+ (R00310, EC 4.98.1.1). Catalysed by protoporphyrin/coproporphyrin ferrochelatase: CE143_19135.

[Valine/isoleucine biosynthesis, pyruvate => valine / 2-oxobutanoate => isoleucine (module M00019, complete in this genome)]
Step 1: Pyruvate <=> (S)-2-Acetolactate. (S)-2-Acetolactate + CO2 <=> 2 Pyruvate (R00226, EC 2.2.1.6). Catalysed by acetolactate synthase I/II/III large subunit: CE143_18505, CE143_23720; acetolactate synthase I/III small subunit: CE143_18500; acetolactate synthase II small subunit: CE143_23715.
Step 2: (S)-2-Acetolactate <=> 3-Hydroxy-3-methyl-2-oxobutanoic acid (R05071, EC 1.1.1.86). Catalysed by ketol-acid reductoisomerase: CE143_23635.
Step 3: 3-Hydroxy-3-methyl-2-oxobutanoic acid <=> (R)-2,3-Dihydroxy-3-methylbutanoate. (R)-2,3-Dihydroxy-3-methylbutanoate + NADP+ <=> 3-Hydroxy-3-methyl-2-oxobutanoic acid + NADPH + H+ (R04440, EC 1.1.1.86). Catalysed by ketol-acid reductoisomerase: CE143_23635.
- Alternative to steps 2-3: (S)-2-Acetolactate => (R)-2,3-Dihydroxy-3-methylbutanoate. (R)-2,3-Dihydroxy-3-methylbutanoate + NADP+ <=> (S)-2-Acetolactate + NADPH + H+ (R04439, EC 1.1.1.86). Catalysed by ketol-acid reductoisomerase: CE143_23635.
Step 4: (R)-2,3-Dihydroxy-3-methylbutanoate <=> 3-Methyl-2-oxobutanoic acid. (R)-2,3-Dihydroxy-3-methylbutanoate <=> 3-Methyl-2-oxobutanoic acid + H2O (R04441, EC 4.2.1.9). Catalysed by dihydroxy-acid dehydratase: CE143_23705.
Step 5: 3-Methyl-2-oxobutanoic acid <=> L-Valine. L-Valine + 2-Oxoglutarate <=> 3-Methyl-2-oxobutanoic acid + L-Glutamate (R01214, EC 2.6.1.42). Catalysed by branched-chain amino acid aminotransferase: ilvE (CE143_07310), CE143_15560, CE143_23710.
Step 6: New starting compound: 2-Oxobutanoate <=> (S)-2-Aceto-2-hydroxybutanoate. Pyruvate + 2-Oxobutanoate <=> (S)-2-Aceto-2-hydroxybutanoate + CO2 (R08648, EC 2.2.1.6). Catalysed by acetolactate synthase I/II/III large subunit: CE143_18505, CE143_23720; acetolactate synthase I/III small subunit: CE143_18500; acetolactate synthase II small subunit: CE143_23715.
Step 7: (S)-2-Aceto-2-hydroxybutanoate <=> (R)-3-Hydroxy-3-methyl-2-oxopentanoate (R05069, EC 1.1.1.86). Catalysed by ketol-acid reductoisomerase: CE143_23635.
Step 8: (R)-3-Hydroxy-3-methyl-2-oxopentanoate <=> (R)-2,3-Dihydroxy-3-methylpentanoate. (R)-2,3-Dihydroxy-3-methylpentanoate + NADP+ <=> (R)-3-Hydroxy-3-methyl-2-oxopentanoate + NADPH + H+ (R05068, EC 1.1.1.86). Catalysed by ketol-acid reductoisomerase: CE143_23635.
Step 9: (R)-2,3-Dihydroxy-3-methylpentanoate <=> (S)-3-Methyl-2-oxopentanoic acid. (R)-2,3-Dihydroxy-3-methylpentanoate <=> (S)-3-Methyl-2-oxopentanoic acid + H2O (R05070, EC 4.2.1.9). Catalysed by dihydroxy-acid dehydratase: CE143_23705.
Step 10: (S)-3-Methyl-2-oxopentanoic acid <=> L-Isoleucine. L-Isoleucine + 2-Oxoglutarate <=> (S)-3-Methyl-2-oxopentanoic acid + L-Glutamate (R02199, EC 2.6.1.42). Catalysed by branched-chain amino acid aminotransferase: ilvE, CE143_15560, CE143_23710.

[Histidine biosynthesis, PRPP => histidine (module M00026, complete in this genome)]
Step 1: 5-Phospho-alpha-D-ribose 1-diphosphate <=> 1-(5-Phospho-D-ribosyl)-ATP. 1-(5-Phospho-D-ribosyl)-ATP + Diphosphate <=> ATP + 5-Phospho-alpha-D-ribose 1-diphosphate (R01071, EC 2.4.2.17). Catalysed by ATP phosphoribosyltransferase: CE143_08090.
Step 2: 1-(5-Phospho-D-ribosyl)-ATP <=> Phosphoribosyl-AMP. 1-(5-Phospho-D-ribosyl)-ATP + H2O <=> Phosphoribosyl-AMP + Diphosphate (R04035, EC 3.6.1.31). Catalysed by phosphoribosyl-AMP cyclohydrolase / phosphoribosyl-ATP pyrophosphohydrolase: CE143_08055.
Step 3: Phosphoribosyl-AMP <=> 5-(5-Phospho-D-ribosylaminoformimino)-1-(5-phosphoribosyl)-imidazole-4-carboxamide. Phosphoribosyl-AMP + H2O <=> 5-(5-Phospho-D-ribosylaminoformimino)-1-(5-phosphoribosyl)-imidazole-4-carboxamide (R04037, EC 3.5.4.19). Catalysed by phosphoribosyl-AMP cyclohydrolase / phosphoribosyl-ATP pyrophosphohydrolase: CE143_08055.
Step 4: 5-(5-Phospho-D-ribosylaminoformimino)-1-(5-phosphoribosyl)-imidazole-4-carboxamide <=> N-(5'-Phospho-D-1'-ribulosylformimino)-5-amino-1-(5''-phospho-D-ribosyl)-4-imidazolecarboxamide (R04640, EC 5.3.1.16). Catalysed by phosphoribosylformimino-5-aminoimidazole carboxamide ribotide isomerase: hisA (CE143_08065); phosphoribosyl isomerase A: CE143_04340.
Step 5: N-(5'-Phospho-D-1'-ribulosylformimino)-5-amino-1-(5''-phospho-D-ribosyl)-4-imidazolecarboxamide <=> D-erythro-1-(Imidazol-4-yl)glycerol 3-phosphate. N-(5'-Phospho-D-1'-ribulosylformimino)-5-amino-1-(5''-phospho-D-ribosyl)-4-imidazolecarboxamide + L-Glutamine <=> D-erythro-1-(Imidazol-4-yl)glycerol 3-phosphate + 1-(5'-Phosphoribosyl)-5-amino-4-imidazolecarboxamide + L-Glutamate (R04558, EC 4.3.2.10). Catalysed by imidazole glycerol-phosphate synthase subunit HisF: hisF (CE143_08060); imidazole glycerol-phosphate synthase subunit HisH: hisH (CE143_08070).
Step 6: D-erythro-1-(Imidazol-4-yl)glycerol 3-phosphate <=> 3-(Imidazol-4-yl)-2-oxopropyl phosphate. D-erythro-1-(Imidazol-4-yl)glycerol 3-phosphate <=> 3-(Imidazol-4-yl)-2-oxopropyl phosphate + H2O (R03457, EC 4.2.1.19). Catalysed by imidazoleglycerol-phosphate dehydratase / histidinol-phosphatase: CE143_08075.
Step 7: 3-(Imidazol-4-yl)-2-oxopropyl phosphate <=> L-Histidinol phosphate. L-Histidinol phosphate + 2-Oxoglutarate <=> 3-(Imidazol-4-yl)-2-oxopropyl phosphate + L-Glutamate (R03243, EC 2.6.1.9). Catalysed by histidinol-phosphate aminotransferase: CE143_07335, CE143_08080.
Step 8: L-Histidinol phosphate <=> L-Histidinol. L-Histidinol phosphate + H2O <=> L-Histidinol + Orthophosphate (R03013, EC 3.1.3.15). Catalysed by imidazoleglycerol-phosphate dehydratase / histidinol-phosphatase: CE143_08075.
Step 9: L-Histidinol <=> L-Histidinal. L-Histidinol + NAD+ <=> L-Histidinal + NADH + H+ (R03012, EC 1.1.1.23). Catalysed by histidinol dehydrogenase: hisD (CE143_08085).
Step 10: L-Histidinal <=> L-Histidine. L-Histidinal + H2O + NAD+ <=> L-Histidine + NADH + H+ (R01163, EC 1.1.1.23). Catalysed by histidinol dehydrogenase: hisD.

[Riboflavin biosynthesis, plants and bacteria, GTP => riboflavin/FMN/FAD (module M00125, complete in this genome)]
Step 1: GTP <=> 2,5-Diamino-6-(5-phospho-D-ribosylamino)pyrimidin-4(3H)-one. GTP + 4 H2O <=> Formate + 2,5-Diamino-6-(5-phospho-D-ribosylamino)pyrimidin-4(3H)-one + 2 Orthophosphate (R00425, EC 3.5.4.25). Catalysed by GTP cyclohydrolase II: ribA (CE143_12385).
Step 2: 2,5-Diamino-6-(5-phospho-D-ribosylamino)pyrimidin-4(3H)-one <=> 5-Amino-6-(5'-phosphoribosylamino)uracil. 2,5-Diamino-6-(5-phospho-D-ribosylamino)pyrimidin-4(3H)-one + H2O <=> 5-Amino-6-(5'-phosphoribosylamino)uracil + Ammonia (R03459, EC 3.5.4.26). Catalysed by diaminohydroxyphosphoribosylaminopyrimidine deaminase / 5-amino-6-(5-phosphoribosylamino)uracil reductase: ribD (CE143_19440).
Step 3: 5-Amino-6-(5'-phosphoribosylamino)uracil <=> 5-Amino-6-(5'-phospho-D-ribitylamino)uracil. 5-Amino-6-(5'-phospho-D-ribitylamino)uracil + NADP+ <=> 5-Amino-6-(5'-phosphoribosylamino)uracil + NADPH + H+ (R03458, EC 1.1.1.193). Catalysed by diaminohydroxyphosphoribosylaminopyrimidine deaminase / 5-amino-6-(5-phosphoribosylamino)uracil reductase: ribD.
Step 4: 5-Amino-6-(5'-phospho-D-ribitylamino)uracil <=> 5-Amino-6-(1-D-ribitylamino)uracil. 5-Amino-6-(5'-phospho-D-ribitylamino)uracil + H2O <=> 5-Amino-6-(1-D-ribitylamino)uracil + Orthophosphate (R07280, EC 3.1.3.104). Catalysed by FMN hydrolase / 5-amino-6-(5-phospho-D-ribitylamino)uracil phosphatase: CE143_23465.
Step 5: New starting compound: D-Ribulose 5-phosphate <=> L-3,4-Dihydroxybutan-2-one 4-phosphate. D-Ribulose 5-phosphate <=> L-3,4-Dihydroxybutan-2-one 4-phosphate + Formate (R07281, EC 4.1.99.12). Catalysed by 3,4-dihydroxy 2-butanone 4-phosphate synthase: ribB (CE143_19885).
Step 6: 5-Amino-6-(1-D-ribitylamino)uracil + L-3,4-Dihydroxybutan-2-one 4-phosphate <=> 6,7-Dimethyl-8-(D-ribityl)lumazine. 5-Amino-6-(1-D-ribitylamino)uracil + L-3,4-Dihydroxybutan-2-one 4-phosphate <=> 6,7-Dimethyl-8-(D-ribityl)lumazine + 2 H2O + Orthophosphate (R04457, EC 2.5.1.78). Catalysed by 6,7-dimethyl-8-ribityllumazine synthase: CE143_19435.
Step 7: 6,7-Dimethyl-8-(D-ribityl)lumazine <=> Riboflavin. 2 6,7-Dimethyl-8-(D-ribityl)lumazine <=> Riboflavin + 5-Amino-6-(1-D-ribitylamino)uracil (R00066, EC 2.5.1.9). Catalysed by riboflavin synthase: CE143_13250, CE143_19015.
Step 8: Riboflavin <=> FMN. ATP + Riboflavin <=> ADP + FMN (R00549, EC 2.7.1.26). Catalysed by riboflavin kinase / FMN adenylyltransferase: ribF (CE143_03395).
Step 9: FMN <=> FAD. ATP + FMN <=> Diphosphate + FAD (R00161, EC 2.7.7.2). Catalysed by riboflavin kinase / FMN adenylyltransferase: ribF.

[Menaquinone biosynthesis, chorismate (+ polyprenyl-PP) => menaquinol (module M00116, complete in this genome)]
Step 1: Chorismate <=> Isochorismate (R01717, EC 5.4.4.2). Catalysed by menaquinone-specific isochorismate synthase: CE143_15750.
Step 2: Isochorismate <=> 2-Succinyl-5-enolpyruvyl-6-hydroxy-3-cyclohexene-1-carboxylate. Isochorismate + 2-Oxoglutarate <=> 2-Succinyl-5-enolpyruvyl-6-hydroxy-3-cyclohexene-1-carboxylate + CO2 (R08165, EC 2.2.1.9). Catalysed by 2-succinyl-5-enolpyruvyl-6-hydroxy-3-cyclohexene-1-carboxylate synthase: CE143_15745.
Step 3: 2-Succinyl-5-enolpyruvyl-6-hydroxy-3-cyclohexene-1-carboxylate <=> (1R,6R)-6-Hydroxy-2-succinylcyclohexa-2,4-diene-1-carboxylate. 2-Succinyl-5-enolpyruvyl-6-hydroxy-3-cyclohexene-1-carboxylate <=> (1R,6R)-6-Hydroxy-2-succinylcyclohexa-2,4-diene-1-carboxylate + Pyruvate (R08166, EC 4.2.99.20). Catalysed by 2-succinyl-6-hydroxy-2,4-cyclohexadiene-1-carboxylate synthase: CE143_15740.
Step 4: (1R,6R)-6-Hydroxy-2-succinylcyclohexa-2,4-diene-1-carboxylate <=> 2-Succinylbenzoate. 2-Succinylbenzoate + H2O <=> (1R,6R)-6-Hydroxy-2-succinylcyclohexa-2,4-diene-1-carboxylate (R04031, EC 4.2.1.113). Catalysed by o-succinylbenzoate synthase: CE143_15730.
Step 5: 2-Succinylbenzoate <=> 2-Succinylbenzoyl-CoA. ATP + 2-Succinylbenzoate + CoA <=> AMP + Diphosphate + 2-Succinylbenzoyl-CoA (R04030, EC 6.2.1.26). Catalysed by o-succinylbenzoate---CoA ligase: CE143_15725.
Step 6: 2-Succinylbenzoyl-CoA <=> 1,4-Dihydroxy-2-naphthoyl-CoA. 2-Succinylbenzoyl-CoA <=> 1,4-Dihydroxy-2-naphthoyl-CoA + H2O (R07263, EC 4.1.3.36). Catalysed by naphthoate synthase: CE143_15735.
Step 7: 1,4-Dihydroxy-2-naphthoyl-CoA <=> 1,4-Dihydroxy-2-naphthoate. 1,4-Dihydroxy-2-naphthoyl-CoA + H2O <=> 1,4-Dihydroxy-2-naphthoate + CoA (R07262, EC 3.1.2.28). Catalysed by 1,4-dihydroxy-2-naphthoyl-CoA hydrolase: CE143_13340.
Step 8: 1,4-Dihydroxy-2-naphthoate + all-trans-Polyprenyl diphosphate <=> Demethylmenaquinol. all-trans-Polyprenyl diphosphate + 1,4-Dihydroxy-2-naphthoate <=> Demethylmenaquinol + Diphosphate + CO2 (R10757, EC 2.5.1.74). Catalysed by 1,4-dihydroxy-2-naphthoate polyprenyltransferase: CE143_24200.
Step 9: Demethylmenaquinol <=> Menaquinol. Demethylmenaquinol + S-Adenosyl-L-methionine <=> Menaquinol + S-Adenosyl-L-homocysteine (R09736, EC 2.1.1.163). Catalysed by demethylmenaquinone methyltransferase / 2-methoxy-6-polyprenyl-1,4-benzoquinol methylase: CE143_22410.

[Ubiquinone biosynthesis, prokaryotes, chorismate (+ polyprenyl-PP) => ubiquinol (module M00117, complete in this genome)]
Step 1: Chorismate <=> 4-Hydroxybenzoate. 4-Hydroxybenzoate + Pyruvate <=> Chorismate (R01302, EC 4.1.3.40). Catalysed by chorismate lyase: CE143_02480.
Step 2: 4-Hydroxybenzoate + all-trans-Polyprenyl diphosphate <=> 4-Hydroxy-3-polyprenylbenzoate. all-trans-Polyprenyl diphosphate + 4-Hydroxybenzoate <=> 4-Hydroxy-3-polyprenylbenzoate + Diphosphate (R05000, EC 2.5.1.39). Catalysed by 4-hydroxybenzoate polyprenyltransferase: CE143_02485.
Step 3: 4-Hydroxy-3-polyprenylbenzoate <=> 2-Polyprenylphenol. 2-Polyprenylphenol + CO2 <=> 4-Hydroxy-3-polyprenylbenzoate (R04985, EC 4.1.1.98). Catalysed by 4-hydroxy-3-polyprenylbenzoate decarboxylase: CE143_22370; flavin prenyltransferase: CE143_16310.
Step 4: 2-Polyprenylphenol <=> 2-Polyprenyl-6-hydroxyphenol. 2-Polyprenylphenol + NADPH + H+ + Oxygen <=> 2-Polyprenyl-6-hydroxyphenol + NADP+ + H2O (R08768, EC 1.14.13.240). Catalysed by 2-polyprenylphenol 6-hydroxylase: CE143_18190.
Step 5: 2-Polyprenyl-6-hydroxyphenol <=> 2-Polyprenyl-6-methoxyphenol. 2-Polyprenyl-6-hydroxyphenol + S-Adenosyl-L-methionine <=> 2-Polyprenyl-6-methoxyphenol + S-Adenosyl-L-homocysteine (R08769, EC 2.1.1.222). Catalysed by 2-polyprenyl-6-hydroxyphenyl methylase / 3-demethylubiquinone-9 3-methyltransferase: CE143_15630.
Step 6: 2-Polyprenyl-6-methoxyphenol <=> 2-Methoxy-6-all-trans-polyprenyl-1,4-benzoquinol. 2-Polyprenyl-6-methoxyphenol + Oxygen <=> 2-Methoxy-6-all-trans-polyprenyl-1,4-benzoquinol + H2O (R12658, EC 1.14.13.-). Catalysed by 2-octaprenyl-6-methoxyphenol hydroxylase: CE143_18195.
Step 7: 2-Methoxy-6-all-trans-polyprenyl-1,4-benzoquinol <=> 5-Methoxy-2-methyl-3-(all-trans-polyprenyl)benzene-1,4-diol. S-Adenosyl-L-methionine + 2-Methoxy-6-all-trans-polyprenyl-1,4-benzoquinol <=> S-Adenosyl-L-homocysteine + 5-Methoxy-2-methyl-3-(all-trans-polyprenyl)benzene-1,4-diol (R09737, EC 2.1.1.201). Catalysed by demethylmenaquinone methyltransferase / 2-methoxy-6-polyprenyl-1,4-benzoquinol methylase: CE143_22410.
Step 8: 5-Methoxy-2-methyl-3-(all-trans-polyprenyl)benzene-1,4-diol <=> 3-Demethylubiquinol. 5-Methoxy-2-methyl-3-(all-trans-polyprenyl)benzene-1,4-diol + Reduced acceptor + Oxygen <=> 3-Demethylubiquinol + Acceptor + H2O (R12067, EC 1.14.99.60). Catalysed by 3-demethoxyubiquinol 3-hydroxylase: ubiF (CE143_06610).
Step 9: 3-Demethylubiquinol <=> Ubiquinol. S-Adenosyl-L-methionine + 3-Demethylubiquinol <=> S-Adenosyl-L-homocysteine + Ubiquinol (R12657, EC 2.1.1.64). Catalysed by 2-polyprenyl-6-hydroxyphenyl methylase / 3-demethylubiquinone-9 3-methyltransferase: CE143_15630.

[C5 isoprenoid biosynthesis, non-mevalonate pathway (module M00096, complete in this genome)]
Step 1: D-Glyceraldehyde 3-phosphate + Pyruvate <=> 1-Deoxy-D-xylulose 5-phosphate. Pyruvate + D-Glyceraldehyde 3-phosphate <=> 1-Deoxy-D-xylulose 5-phosphate + CO2 (R05636, EC 2.2.1.7). Catalysed by 1-deoxy-D-xylulose-5-phosphate synthase: CE143_19400.
Step 2: 1-Deoxy-D-xylulose 5-phosphate <=> 2-C-Methyl-D-erythritol 4-phosphate. 2-C-Methyl-D-erythritol 4-phosphate + NADP+ <=> 1-Deoxy-D-xylulose 5-phosphate + NADPH + H+ (R05688, EC 1.1.1.267). Catalysed by 1-deoxy-D-xylulose-5-phosphate reductoisomerase: CE143_03800.
Step 3: 2-C-Methyl-D-erythritol 4-phosphate <=> 4-(Cytidine 5'-diphospho)-2-C-methyl-D-erythritol. 2-C-Methyl-D-erythritol 4-phosphate + CTP <=> 4-(Cytidine 5'-diphospho)-2-C-methyl-D-erythritol + Diphosphate (R05633, EC 2.7.7.60). Catalysed by 2-C-methyl-D-erythritol 4-phosphate cytidylyltransferase: CE143_04005.
Step 4: 4-(Cytidine 5'-diphospho)-2-C-methyl-D-erythritol <=> 2-Phospho-4-(cytidine 5'-diphospho)-2-C-methyl-D-erythritol. 4-(Cytidine 5'-diphospho)-2-C-methyl-D-erythritol + ATP <=> 2-Phospho-4-(cytidine 5'-diphospho)-2-C-methyl-D-erythritol + ADP (R05634, EC 2.7.1.148). Catalysed by 4-diphosphocytidyl-2-C-methyl-D-erythritol kinase: CE143_10540.
Step 5: 2-Phospho-4-(cytidine 5'-diphospho)-2-C-methyl-D-erythritol <=> 2-C-Methyl-D-erythritol 2,4-cyclodiphosphate. 2-Phospho-4-(cytidine 5'-diphospho)-2-C-methyl-D-erythritol <=> 2-C-Methyl-D-erythritol 2,4-cyclodiphosphate + CMP (R05637, EC 4.6.1.12). Catalysed by 2-C-methyl-D-erythritol 2,4-cyclodiphosphate synthase: CE143_04010.
Step 6: 2-C-Methyl-D-erythritol 2,4-cyclodiphosphate <=> 1-Hydroxy-2-methyl-2-butenyl 4-diphosphate. 2-C-Methyl-D-erythritol 2,4-cyclodiphosphate + 2 Reduced ferredoxin <=> 1-Hydroxy-2-methyl-2-butenyl 4-diphosphate + H2O + 2 Oxidized ferredoxin (R08689, EC 1.17.7.1). Catalysed by (E)-4-hydroxy-3-methylbut-2-enyl-diphosphate synthase: CE143_06915. Alternatively: 1-Hydroxy-2-methyl-2-butenyl 4-diphosphate + H2O + Oxidized flavodoxin <=> 2-C-Methyl-D-erythritol 2,4-cyclodiphosphate + Reduced flavodoxin (R10859, EC 1.17.7.3). Catalysed by (E)-4-hydroxy-3-methylbut-2-enyl-diphosphate synthase: CE143_06915.
Step 7: 1-Hydroxy-2-methyl-2-butenyl 4-diphosphate <=> Isopentenyl diphosphate. 1-Hydroxy-2-methyl-2-butenyl 4-diphosphate + 2 Reduced ferredoxin + 2 H+ <=> Isopentenyl diphosphate + 2 Oxidized ferredoxin + H2O (R05884, EC 1.17.7.4). Catalysed by 4-hydroxy-3-methylbut-2-en-1-yl diphosphate reductase: CE143_03415.
Step 8: Isopentenyl diphosphate <=> Dimethylallyl diphosphate (R01123, EC 5.3.3.2). Catalysed by isopentenyl-diphosphate Delta-isomerase: CE143_02670, CE143_20395.

[Siroheme biosynthesis, glutamyl-tRNA => siroheme (module M00846, complete in this genome)]
Step 1: L-Glutamyl-tRNA(Glu) <=> (S)-4-Amino-5-oxopentanoate. Reaction R04109 (CE143_10550), as in step 2 of module M00121.
Step 2: (S)-4-Amino-5-oxopentanoate <=> 5-Aminolevulinate. Reaction R02272 (hemL), as in step 3 of module M00121.
Step 3: 5-Aminolevulinate <=> Porphobilinogen. Reaction R00036 (CE143_22380, CE143_23020), as in step 4 of module M00121.
Step 4: Porphobilinogen <=> Hydroxymethylbilane. Reaction R00084 (CE143_23500), as in step 5 of module M00121.
Step 5: Hydroxymethylbilane <=> Uroporphyrinogen III. Reaction R03165 (CE143_23505), as in step 6 of module M00121.
Step 6: Uroporphyrinogen III <=> Precorrin 2. 2 S-Adenosyl-L-methionine + Uroporphyrinogen III <=> 2 S-Adenosyl-L-homocysteine + Precorrin 2 (R03194, EC 2.1.1.107). Catalysed by uroporphyrin-III C-methyltransferase / precorrin-2 dehydrogenase / sirohydrochlorin ferrochelatase: cobA (CE143_03980); uroporphyrin-III C-methyltransferase: cobA (CE143_15190); uroporphyrin-III C-methyltransferase: CE143_23510.
Step 7: Precorrin 2 <=> Sirohydrochlorin. Precorrin 2 + NAD+ <=> Sirohydrochlorin + NADH + H+ (R03947, EC 1.3.1.76). Catalysed by uroporphyrin-III C-methyltransferase / precorrin-2 dehydrogenase / sirohydrochlorin ferrochelatase: cobA.
Step 8: Sirohydrochlorin <=> Siroheme. Siroheme + 2 H+ <=> Fe2+ + Sirohydrochlorin (R02864, EC 4.99.1.4). Catalysed by uroporphyrin-III C-methyltransferase / precorrin-2 dehydrogenase / sirohydrochlorin ferrochelatase: cobA.

[Shikimate pathway, phosphoenolpyruvate + erythrose-4P => chorismate (module M00022, complete in this genome)]
Step 1: Phosphoenolpyruvate + D-Erythrose 4-phosphate <=> 2-Dehydro-3-deoxy-D-arabino-heptonate 7-phosphate. Phosphoenolpyruvate + D-Erythrose 4-phosphate + H2O <=> 2-Dehydro-3-deoxy-D-arabino-heptonate 7-phosphate + Orthophosphate (R01826, EC 2.5.1.54). Catalysed by 3-deoxy-7-phosphoheptulonate synthase: CE143_06330, CE143_07575, CE143_13370.
Step 2: 2-Dehydro-3-deoxy-D-arabino-heptonate 7-phosphate <=> 3-Dehydroquinate. 2-Dehydro-3-deoxy-D-arabino-heptonate 7-phosphate <=> 3-Dehydroquinate + Orthophosphate (R03083, EC 4.2.3.4). Catalysed by 3-dehydroquinate synthase: CE143_00415.
Step 3: 3-Dehydroquinate <=> 3-Dehydroshikimate. 3-Dehydroquinate <=> 3-Dehydroshikimate + H2O (R03084, EC 4.2.1.10). Catalysed by 3-dehydroquinate dehydratase II: aroQ (CE143_20755).
Step 4: 3-Dehydroshikimate <=> Shikimate. Shikimate + NADP+ <=> 3-Dehydroshikimate + NADPH + H+ (R02413, EC 1.1.1.25). Catalysed by shikimate dehydrogenase: CE143_23785.
Step 5: Shikimate <=> Shikimate 3-phosphate. ATP + Shikimate <=> ADP + Shikimate 3-phosphate (R02412, EC 2.7.1.71). Catalysed by shikimate kinase: CE143_06220.
Step 6: Shikimate 3-phosphate <=> 5-O-(1-Carboxyvinyl)-3-phosphoshikimate. Phosphoenolpyruvate + Shikimate 3-phosphate <=> Orthophosphate + 5-O-(1-Carboxyvinyl)-3-phosphoshikimate (R03460, EC 2.5.1.19). Catalysed by 3-phosphoshikimate 1-carboxyvinyltransferase: aroA (CE143_08350), CE143_14095, aroA (CE143_14100).
Step 7: 5-O-(1-Carboxyvinyl)-3-phosphoshikimate <=> Chorismate. 5-O-(1-Carboxyvinyl)-3-phosphoshikimate <=> Chorismate + Orthophosphate (R01714, EC 4.2.3.5). Catalysed by chorismate synthase: CE143_16465.

[Tryptophan biosynthesis, chorismate => tryptophan (module M00023, complete in this genome)]
Step 1: Chorismate <=> Anthranilate. Chorismate + Ammonia <=> Anthranilate + Pyruvate + H2O (R00985, EC 4.1.3.27). Catalysed by anthranilate synthase component I: CE143_12500; anthranilate synthase component II: CE143_12505. Alternatively: Chorismate + L-Glutamine <=> Anthranilate + Pyruvate + L-Glutamate (R00986, EC 4.1.3.27). Catalysed by anthranilate synthase component I: CE143_12500; anthranilate synthase component II: CE143_12505.
Step 2: Anthranilate <=> N-(5-Phospho-D-ribosyl)anthranilate. N-(5-Phospho-D-ribosyl)anthranilate + Diphosphate <=> Anthranilate + 5-Phospho-alpha-D-ribose 1-diphosphate (R01073, EC 2.4.2.18). Catalysed by anthranilate phosphoribosyltransferase: trpD (CE143_12510).
Step 3: N-(5-Phospho-D-ribosyl)anthranilate <=> 1-(2-Carboxyphenylamino)-1-deoxy-D-ribulose 5-phosphate (R03509, EC 5.3.1.24). Catalysed by indole-3-glycerol phosphate synthase / phosphoribosylanthranilate isomerase: CE143_12515; phosphoribosyl isomerase A: CE143_04340.
Step 4: 1-(2-Carboxyphenylamino)-1-deoxy-D-ribulose 5-phosphate <=> Indoleglycerol phosphate. 1-(2-Carboxyphenylamino)-1-deoxy-D-ribulose 5-phosphate <=> Indoleglycerol phosphate + CO2 + H2O (R03508, EC 4.1.1.48). Catalysed by indole-3-glycerol phosphate synthase / phosphoribosylanthranilate isomerase: CE143_12515.
Step 5: Indoleglycerol phosphate <=> L-Tryptophan. L-Serine + Indoleglycerol phosphate <=> L-Tryptophan + D-Glyceraldehyde 3-phosphate + H2O (R02722, EC 4.2.1.20). Catalysed by tryptophan synthase alpha chain: CE143_12525; tryptophan synthase beta chain: trpB (CE143_12520).

[Glyoxylate cycle (module M00012, complete in this genome)]
Step 1: Acetyl-CoA + Oxaloacetate <=> Citrate. Citrate + CoA <=> Acetyl-CoA + H2O + Oxaloacetate (R00351, EC 2.3.3.1, 2.3.3.5). Catalysed by citrate synthase: CE143_07235, CE143_16165; 2-methylcitrate synthase: CE143_17895.
Step 2: Citrate <=> cis-Aconitate. Citrate <=> cis-Aconitate + H2O (R01325, EC 4.2.1.3). Catalysed by aconitate hydratase: acnA (CE143_12390); aconitate hydratase 2 / 2-methylisocitrate dehydratase: acnB (CE143_18275).
Step 3: cis-Aconitate <=> Isocitrate. Isocitrate <=> cis-Aconitate + H2O (R01900, EC 4.2.1.3). Catalysed by aconitate hydratase: acnA; aconitate hydratase 2 / 2-methylisocitrate dehydratase: acnB.
Step 4: Isocitrate <=> Glyoxylate. Isocitrate <=> Succinate + Glyoxylate (R00479, EC 4.1.3.1). Catalysed by isocitrate/methylisocitrate lyase: CE143_02395.
Step 5: Acetyl-CoA + Glyoxylate <=> (S)-Malate. (S)-Malate + CoA <=> Acetyl-CoA + H2O + Glyoxylate (R00472, EC 2.3.3.9). Catalysed by malate synthase: CE143_02390.
Step 6: (S)-Malate <=> Oxaloacetate. (S)-Malate + NAD+ <=> Oxaloacetate + NADH + H+ (R00342, EC 1.1.1.37). Catalysed by malate dehydrogenase: CE143_22940.

[Threonine biosynthesis, aspartate => homoserine => threonine (module M00018, complete in this genome)]
Step 1: L-Aspartate <=> 4-Phospho-L-aspartate. ATP + L-Aspartate <=> ADP + 4-Phospho-L-aspartate (R00480, EC 2.7.2.4). Catalysed by aspartate kinase: CE143_02470; bifunctional aspartokinase / homoserine dehydrogenase 1: CE143_03275; bifunctional aspartokinase / homoserine dehydrogenase 2: metL (CE143_24155).
Step 2: 4-Phospho-L-aspartate <=> L-Aspartate 4-semialdehyde. L-Aspartate 4-semialdehyde + Orthophosphate + NADP+ <=> 4-Phospho-L-aspartate + NADPH + H+ (R02291, EC 1.2.1.11). Catalysed by aspartate-semialdehyde dehydrogenase: asd (CE143_00040).
Step 3: L-Aspartate 4-semialdehyde <=> L-Homoserine. L-Homoserine + NAD+ <=> L-Aspartate 4-semialdehyde + NADH + H+ (R01773, EC 1.1.1.3). Catalysed by bifunctional aspartokinase / homoserine dehydrogenase 1: CE143_03275; bifunctional aspartokinase / homoserine dehydrogenase 2: metL. Alternatively: L-Homoserine + NADP+ <=> L-Aspartate 4-semialdehyde + NADPH + H+ (R01775, EC 1.1.1.3). Catalysed by bifunctional aspartokinase / homoserine dehydrogenase 1: CE143_03275; bifunctional aspartokinase / homoserine dehydrogenase 2: metL.
Step 4: L-Homoserine <=> O-Phospho-L-homoserine. ATP + L-Homoserine <=> ADP + O-Phospho-L-homoserine (R01771, EC 2.7.1.39). Catalysed by homoserine kinase: CE143_03280.
Step 5: O-Phospho-L-homoserine <=> L-Threonine. O-Phospho-L-homoserine + H2O <=> L-Threonine + Orthophosphate (R01466, EC 4.2.3.1). Catalysed by threonine synthase: CE143_03285.

[Lycopene biosynthesis, geranylgeranyl-PP => lycopene (module M00097, complete in this genome)]
Step 1: Geranylgeranyl diphosphate <=> Prephytoene diphosphate. 2 Geranylgeranyl diphosphate <=> Diphosphate + Prephytoene diphosphate (R02065, EC 2.5.1.32). Catalysed by 15-cis-phytoene synthase: CE143_02655.
Step 2: Prephytoene diphosphate <=> 15-cis-Phytoene. Prephytoene diphosphate <=> Diphosphate + 15-cis-Phytoene (R04218, EC 2.5.1.32). Catalysed by 15-cis-phytoene synthase: CE143_02655.
Step 3: 15-cis-Phytoene <=> 15,9'-dicis-Phytofluene. Reaction R09653. No gene is listed for this step.
Step 4: 15,9'-dicis-Phytofluene <=> 9,15,9'-tricis-zeta-Carotene. Reaction R09654. No gene is listed for this step.
Step 5: 9,15,9'-tricis-zeta-Carotene <=> 9,9'-dicis-zeta-Carotene. Reaction R09655. No gene is listed for this step.
Step 6: 9,9'-dicis-zeta-Carotene <=> 7,9,9'-tricis-Neurosporene. Reaction R09656. No gene is listed for this step.
Step 7: 7,9,9'-tricis-Neurosporene <=> 7,9,7',9'-tetracis-Lycopene. Reaction R09658. No gene is listed for this step.
Step 8: 7,9,7',9'-tetracis-Lycopene <=> Lycopene. Reaction R07512. No gene is listed for this step.
Step 9: From the product of step 2: 15-cis-Phytoene <=> all-trans-Phytofluene. 15-cis-Phytoene + Acceptor <=> all-trans-Phytofluene + Reduced acceptor (R09692, EC 1.3.99.28, 1.3.99.29, 1.3.99.31). Catalysed by phytoene desaturase: CE143_02660.
